Cardiolipin Biosynthesis CL(10:0/12:0/i-12:0/i-17:0) (SMP0176779, PW178471)

Organism: Homo sapiens
Category: Metabolic

Reactions among these elements
1. Dihydroxyacetone phosphate + NADH => Glycerol 3-phosphate + NAD; enzyme: Glycerol-3-phosphate dehydrogenase [NAD(+)], cytoplasmic (GPD1)
2. Decanoyl-CoA + Glycerol 3-phosphate => Coenzyme A + LysoPA(10:0/0:0); enzyme: Glycerol-3-phosphate acyltransferase (GPAM), glycerol-3-phosphate acyltransferase
3. LysoPA(10:0/0:0) + Lauroyl-CoA => Coenzyme A + PA(10:0/12:0); enzyme: 1-Acyl-sn-glycerol-3-phosphate acyltransferase epsilon

Proteins
Glycerol-3-phosphate dehydrogenase [NAD(+)], cytoplasmic (GPD1, P21695); 1-Acyl-sn-glycerol-3-phosphate acyltransferase epsilon (AGPAT5, Q9NUQ2); Phosphatidate cytidylyltransferase 2 (CDS2, O95674); CDP-diacylglycerol--glycerol-3-phosphate 3-phosphatidyltransferase, mitochondrial (PGS1, Q32NB8); Phosphatidylglycerophosphatase and protein-tyrosine phosphatase 1 (PTPMT1, Q8WUK0); Cardiolipin synthase (CRLS1, Q9UJA2); Glycerol-3-phosphate acyltransferase

Genes in the diagram
GPAM

Metabolites
CDP-DG(10:0/12:0); CDP-DG(i-12:0/i-17:0); Coenzyme A; Cytidine monophosphate; Cytidine triphosphate; Decanoyl-CoA; Dihydroxyacetone phosphate; Glycerol 3-phosphate; Hydrogen Ion; Lauroyl-CoA; LysoPA(10:0/0:0); NAD; NADH; PA(10:0/12:0); PG(16:0/16:0); PGP(10:0/12:0); Phosphate; Pyrophosphate; Water

Description
Cardiolipin (CL) is an important component of the inner mitochondrial membrane where it constitutes about 20% of the total lipid composition. It is essential for the optimal function of numerous enzymes that are involved in mitochondrial energy metabolism (Wikipedia). Cardiolipin biosynthesis occurs mainly in the mitochondria, but there also exists an alternative synthesis route for CDP-diacylglycerol that takes place in the endoplasmic reticulum. This second route may supplement this pathway. All membrane-localized enzymes are coloured dark green in the image. First, dihydroxyacetone phosphate (or glycerone phosphate) from glycolysis is used by the cytosolic enzyme glycerol-3-phosphate dehydrogenase [NAD(+)] to synthesize sn-glycerol 3-phosphate. Second, the mitochondrial outer membrane enzyme glycerol-3-phosphate acyltransferase esterifies an acyl-group to the sn-1 position of sn-glycerol 3-phosphate to form 1-acyl-sn-glycerol 3-phosphate (lysophosphatidic acid or LPA). Third, the enzyme 1-acyl-sn-glycerol-3-phosphate acyltransferase converts LPA into phosphatidic acid (PA or 1,2-diacyl-sn-glycerol 3-phosphate) by esterifying an acyl-group to the sn-2 position of the glycerol backbone. PA is then transferred to the inner mitochondrial membrane to continue cardiolipin synthesis. Fourth, magnesium-dependent phosphatidate cytidylyltransferase catalyzes the conversion of PA into CDP-diacylglycerol. Fifth, CDP-diacylglycerol--glycerol-3-phosphate 3-phosphatidyltransferase synthesizes phosphatidylglycerophosphate (PGP). Sixth, phosphatidylglycerophosphatase and protein-tyrosine phosphatase dephosphorylates PGP to form phosphatidylglycerol (PG). Last, cardiolipin synthase catalyzes the synthesis of cardiolipin by transferring a phosphatidyl group from a second CDP-diacylglycerol to PG. It requires a divalent metal cation cofactor.

References
PMID 16678169, PMID 21173190, PMID 22409430, PMID 16460752, PMID 24549054, PMID 7772607, PMID 14702039, PMID 17974005